dTDP-N-acetylthomosamine biosynthesis in an organism or community that the file does not name
Subsystem of Andres (Talon-Jost/SynCom), a genome-scale metabolic model of an organism or community that the file does not name. It holds 3 reactions and 3 genes.

1. dTTP:alpha-D-glucose-1-phosphate thymidylyltransferase (rxn01675_c0), EC 2.7.7.24
   Glucose-1-phosphate + TTP <-> PPi + dTDPglucose  (cytosol)
   Genes: gnl_DSMZ_unitig_0_quiver_consensus_374879_374007

2. dTDPglucose 4,6-hydro-lyase (rxn01997_c0), EC 4.2.1.46
   dTDPglucose -> H2O + dTDP-4-oxo-6-deoxy-D-glucose  (cytosol)
   Genes: gnl_DSMZ_unitig_0_quiver_consensus_375955_374903

3. dTDP-4-amino-4,6-dideoxy-D-galactose:2-oxoglutarate aminotransferase (rxn03066_c0), EC 2.6.1.33
   2-Oxoglutarate + dTDP-4-amino-4,6-dideoxy-D-galactose <-> L-Glutamate + dTDP-4-oxo-6-deoxy-D-glucose  (cytosol)
   Genes: gnl_DSMZ_unitig_0_quiver_consensus_4957932_4959035